Inorganic Ion Transport and Metabolism in Haliscomenobacter hydrossis DSM 1100
Subsystem of KBase model GCF_000212735.1, a genome-scale metabolic model of Haliscomenobacter hydrossis DSM 1100. It holds 7 reactions and 12 genes.
The model file names no subsystems; reactions are grouped by the subsystem or pathway that their identifiers have in BiGG, VMH, KEGG or MetaCyc, so a group may be only a fragment of its pathway.

1. Cadmium-translocating P-type ATPase, EC 3.6.3.3, 3.6.3.46, 3.A.3.-.-
   H2O [cytosol] + ATP [cytosol] + Cd2+ [cytosol] -> ADP [cytosol] + Phosphate [cytosol] + H+ [cytosol] + Cd2+ [extracellular space]
   Genes: HALHY_RS00915 and HALHY_RS04605 and HALHY_RS33095

2. iron (II) transport via ABC system
   H2O [cytosol] + ATP [cytosol] + Fe2+ [extracellular space] -> ADP [cytosol] + Phosphate [cytosol] + H+ [cytosol] + Fe2+ [cytosol]
   Genes: HALHY_RS07315

3. phosphate-transporting ATPase, EC 3.6.3.27, 3.A.1.7.-, 7.3.2.1
   H2O [cytosol] + ATP [cytosol] + Phosphate [extracellular space] <-> ADP [cytosol] + 2 Phosphate [cytosol] + H+ [cytosol]
   Genes: HALHY_RS22760 and HALHY_RS22775 and HALHY_RS22770 and HALHY_RS22765

4. K(+)-importing ATPase, EC 3.6.3.10, 3.6.3.12, 7.2.2.d
   H2O [cytosol] + ATP [cytosol] + K+ [extracellular space] -> ADP [cytosol] + Phosphate [cytosol] + H+ [cytosol] + K+ [cytosol]
   Genes: HALHY_RS32445 or HALHY_RS32450 or HALHY_RS32440

5. sulfate-transporting ATPase, EC 3.6.3.25
   H2O [cytosol] + ATP [cytosol] + Sulfate [extracellular space] -> ADP [cytosol] + Phosphate [cytosol] + Sulfate [cytosol] + H+ [cytosol]
   Genes: HALHY_RS09090

6. ATP phosphohydrolase (ferric-ion-transporting), EC 3.6.3.30, 7.2.2.e
   H2O [cytosol] + ATP [cytosol] + fe3 [extracellular space] -> ADP [cytosol] + Phosphate [cytosol] + H+ [cytosol] + fe3 [cytosol]

7. Mercury (Hg+2) ABC transporter
   H2O [cytosol] + ATP [cytosol] + Hg2+ [cytosol] -> ADP [cytosol] + Phosphate [cytosol] + H+ [cytosol] + Hg2+ [extracellular space]
   Genes: HALHY_RS00915 and HALHY_RS04605 and HALHY_RS33095

Genes: HALHY_RS00915, HALHY_RS04605, HALHY_RS33095, HALHY_RS07315, HALHY_RS22760, HALHY_RS22775, HALHY_RS22770, HALHY_RS22765, HALHY_RS32445, HALHY_RS32450, HALHY_RS32440, HALHY_RS09090